Glutathione metabolism in Clostridium bolteae 90B3
Subsystem of AGORA2 Clostridium bolteae 90B3, a genome-scale metabolic model of Clostridium bolteae 90B3, version 2.01. It holds 8 reactions and 11 genes.

1. Alanyl Aminopeptidase (Cys-Gly), EC 3.4.11.1, 3.4.11.2, 3.4.11.23, 3.4.13.-, 3.4.13.18
   L-cysteinylglycine + H2O -> L-cysteine + Glycine  (cytosol)
   Genes: HMPREF1089_RS17585 or (HMPREF1089_RS23860 or HMPREF1089_RS03905 or HMPREF1089_RS23730) or HMPREF1089_RS08315

2. Gamma-Glutamylcysteine Synthetase, EC 6.3.2.2
   ATP + L-cysteine + L-glutamate -> ADP + gamma-L-Glutamyl-L-cysteine + H+ + phosphate  (cytosol)

3. Glutathione Synthetase, EC 6.3.2.3
   ATP + gamma-L-Glutamyl-L-cysteine + Glycine -> ADP + Reduced glutathione + H+ + phosphate  (cytosol)

4. glutathione:NADP+ oxidoreductase (CoA-acylating)
   CoA + Reduced glutathione + NADP+ <-> CoA-glutathione + NADPH  (cytosol)
   Genes: HMPREF1089_RS06890

5. (5-L-Glutamyl)-L-Amino-Acid 5-Glutamyltransferase (Cyclizing), EC 2.3.2.4
   gamma-L-Glutamyl-L-cysteine -> 5-oxoprolinate + L-cysteine  (cytosol)
   Genes: WP_002573751.1

6. 5-Oxoproline Amidohydrolase (ATP-Hydrolysing) (Ir), EC 3.5.2.9
   5-oxoprolinate + ATP + 2 H2O -> ADP + L-glutamate + H+ + phosphate  (cytosol)
   Genes: WP_002567929.1

7. Gamma-glutamyltransferase, EC 2.3.2.2
   L-cysteinylglycine + L-glutamate -> Reduced glutathione + H2O  (cytosol)

8. trypanothione:hydroperoxide oxidoreductase
   N1,N8-Bis(glutathionyl)spermidine + Hydroperoxide <-> H2O + ROH + Trypanothione disulfide  (cytosol)
   Genes: WP_002578066.1 or WP_002569418.1 or WP_002576140.1

Genes: HMPREF1089_RS17585, HMPREF1089_RS23860, HMPREF1089_RS03905, HMPREF1089_RS23730, HMPREF1089_RS08315, HMPREF1089_RS06890, WP_002567929.1, WP_002578066.1, WP_002569418.1, WP_002576140.1, WP_002573751.1